One subsystem of Path2Models BMID000000142398, a genome-scale metabolic model of Chlamydia trachomatis L1/115: 15 reactions and 22 genes.
The model assigns no subsystems; reactions are grouped by the KEGG pathway of their KEGG reaction, so a group may be only a fragment of its pathway. Arrows are two-way because the pipeline did not curate directions.

reaction | equation | compartment | EC | gene rule | PMID
Succinate:CoA ligase (ADP-forming) | ADP + phosphate + succinyl-CoA(5-) <-> CoA + succinate(2-) + ATP | intracellular | 6.2.1.4, 6.2.1.5 | L1115_00874 or L1115_00875 | -
Succinate:(acceptor) oxidoreductase | H(+) + succinate(2-) + FAD <-> H(+) + FADH2 + fumarate(2-) | intracellular | 1.3.5.1, 1.3.99.1 | L1115_00619 or L1115_00620 or L1115_00621 | -
(S)-malate hydro-lyase (fumarate-forming) | H2O + fumarate(2-) <-> (S)-malate | intracellular | 4.2.1.2 | L1115_00912 | -
(S)-malate:NAD+ oxidoreductase | H(+) + NADH(2-) + oxaloacetate <-> NAD(+) + (S)-malate | intracellular | 1.1.1.299, 1.1.1.37, 1.1.1.38 | L1115_00390 | -
succinyl-CoA:malate CoA-transferase | succinyl-CoA(5-) + (S)-malate <-> (S)-malyl-CoA + succinate(2-) | intracellular | 2.8.3.- | L1115_00874 or L1115_00875 | -
5-methyltetrahydrofolate:NAD+ oxidoreductase | H(+) + NADH(2-) + (6R)-5,10-methylenetetrahydrofolate <-> 5-methyltetrahydrofolate(2-) + NAD(+) | intracellular | 1.5.1.20 | - | -
Acetyl-CoA:carbon-dioxide ligase (ADP-forming) | H(+) + malonyl-CoA(5-) + ADP + phosphate <-> acetyl-CoA(4-) + ATP + bicarbonate | intracellular | 6.4.1.2 | L1115_00125 or L1115_00126 or L1115_00271 or L1115_00299 | -
pyruvate:ferredoxin 2-oxidoreductase (CoA-acetylating) | H(+) + CO(2) + reduced ferredoxin + acetyl-CoA(4-) <-> CoA + oxidized ferredoxin + pyruvate | intracellular | 1.2.7.-, 1.2.7.1 | L1115_00251 or L1115_00252 or L1115_00253 or L1115_00585 | -
2-oxoglutarate:ferredoxin oxidoreductase (decarboxylating) | 2 H(+) + CO(2) + 2 reduced ferredoxin + succinyl-CoA(5-) <-> CoA + 2 oxidized ferredoxin + 2-oxoglutarate | intracellular | 1.2.7.3 | L1115_00056 or L1115_00057 or L1115_00415 or L1115_00585 | -
ATP:pyruvate,water phosphotransferase | H2O + pyruvate + ATP <-> 2 H(+) + AMP + phosphoenolpyruvate + phosphate | intracellular | 2.7.9.2 | L1115_00343 | -
phosphate:oxaloacetate carboxy-lyase (adding phosphate;phosphoenolpyruvate-forming) | H(+) + oxaloacetate + phosphate <-> CO(2) + H2O + phosphoenolpyruvate | intracellular | 4.1.1.31 | L1115_00751 | -
5,10-methylenetetrahydrofolate:NADP+ oxidoreductase | (6R)-5,10-methylenetetrahydrofolate + NADP(+) <-> (6R)-5,10-methenyltetrahydrofolate + NADPH | intracellular | 1.5.1.5 | L1115_00081 or MetaCyc_GJU4_82_MONOMER | -
5,10-Methenyltetrahydrofolate 5-hydrolase (decyclizing) | H2O + (6R)-5,10-methenyltetrahydrofolate <-> H(+) + 10-formyltetrahydrofolate(2-) | intracellular | 3.5.4.9, 6.3.4.3 | L1115_00081 or MetaCyc_GJU4_82_MONOMER | -
Formate:tetrahydrofolate ligase (ADP-forming) | ATP + formate + (6S)-5,6,7,8-tetrahydrofolate <-> 10-formyltetrahydrofolate(2-) + ADP + phosphate | intracellular | 3.5.4.9, 6.3.4.3 | - | -
citrate hydro-lyase (cis-aconitate-forming) | H2O + cis-aconitate(3-) <-> citrate | intracellular | 4.2.1.3, 4.2.1.4 | - | -

Subsystem: Carbon fixation pathways in prokaryotes